Pathway: Biosynthesis of amino acids - Volvox carteri f. nagariensis
KEGG pathway vcn01230
Organism: Volvox carteri f. nagariensis (Eukaryotes > Plants > Green algae > Chlorophyceae)
The steps and any description are KEGG's general ones. This genome's genes are matched to them by orthology.
Class: Pathway map

[Valine/isoleucine biosynthesis, pyruvate => valine / 2-oxobutanoate => isoleucine (module M00019, complete in this genome)]
(1) Pyruvate => (S)-2-Acetolactate. (S)-2-Acetolactate + CO2 <=> 2 Pyruvate (R00226, EC 2.2.1.6). Catalysed by acetolactate synthase I/II/III large subunit: VOLCADRAFT_73117; acetolactate synthase I/III small subunit: VOLCADRAFT_73781.
(2) (S)-2-Acetolactate <=> 3-Hydroxy-3-methyl-2-oxobutanoic acid (R05071, EC 1.1.1.86). Catalysed by ketol-acid reductoisomerase: VOLCADRAFT_74529.
(3) 3-Hydroxy-3-methyl-2-oxobutanoic acid => (R)-2,3-Dihydroxy-3-methylbutanoate. (R)-2,3-Dihydroxy-3-methylbutanoate + NADP+ <=> 3-Hydroxy-3-methyl-2-oxobutanoic acid + NADPH + H+ (R04440, EC 1.1.1.86). Catalysed by ketol-acid reductoisomerase: VOLCADRAFT_74529.
- Alternative to steps 2-3: (S)-2-Acetolactate => (R)-2,3-Dihydroxy-3-methylbutanoate. (R)-2,3-Dihydroxy-3-methylbutanoate + NADP+ <=> (S)-2-Acetolactate + NADPH + H+ (R04439, EC 1.1.1.86). Catalysed by ketol-acid reductoisomerase: VOLCADRAFT_74529.
(4) (R)-2,3-Dihydroxy-3-methylbutanoate => 3-Methyl-2-oxobutanoic acid. (R)-2,3-Dihydroxy-3-methylbutanoate <=> 3-Methyl-2-oxobutanoic acid + H2O (R04441, EC 4.2.1.9). Catalysed by dihydroxy-acid dehydratase: VOLCADRAFT_77661.
(5) 3-Methyl-2-oxobutanoic acid <=> L-Valine. L-Valine + 2-Oxoglutarate <=> 3-Methyl-2-oxobutanoic acid + L-Glutamate (R01214, EC 2.6.1.42). Catalysed by branched-chain amino acid aminotransferase: bca3 (VOLCADRAFT_102054), bca1 (VOLCADRAFT_43047), bca2 (VOLCADRAFT_81943).
(6) New starting compound: 2-Oxobutanoate => (S)-2-Aceto-2-hydroxybutanoate. Pyruvate + 2-Oxobutanoate <=> (S)-2-Aceto-2-hydroxybutanoate + CO2 (R08648, EC 2.2.1.6). Catalysed by acetolactate synthase I/II/III large subunit: VOLCADRAFT_73117; acetolactate synthase I/III small subunit: VOLCADRAFT_73781.
(7) (S)-2-Aceto-2-hydroxybutanoate <=> (R)-3-Hydroxy-3-methyl-2-oxopentanoate (R05069, EC 1.1.1.86). Catalysed by ketol-acid reductoisomerase: VOLCADRAFT_74529.
(8) (R)-3-Hydroxy-3-methyl-2-oxopentanoate => (R)-2,3-Dihydroxy-3-methylpentanoate. (R)-2,3-Dihydroxy-3-methylpentanoate + NADP+ <=> (R)-3-Hydroxy-3-methyl-2-oxopentanoate + NADPH + H+ (R05068, EC 1.1.1.86). Catalysed by ketol-acid reductoisomerase: VOLCADRAFT_74529.
(9) (R)-2,3-Dihydroxy-3-methylpentanoate => (S)-3-Methyl-2-oxopentanoic acid. (R)-2,3-Dihydroxy-3-methylpentanoate <=> (S)-3-Methyl-2-oxopentanoic acid + H2O (R05070, EC 4.2.1.9). Catalysed by dihydroxy-acid dehydratase: VOLCADRAFT_77661.
(10) (S)-3-Methyl-2-oxopentanoic acid <=> L-Isoleucine. L-Isoleucine + 2-Oxoglutarate <=> (S)-3-Methyl-2-oxopentanoic acid + L-Glutamate (R02199, EC 2.6.1.42). Catalysed by branched-chain amino acid aminotransferase: bca3, bca1, bca2.

[Lysine biosynthesis, DAP aminotransferase pathway, aspartate => lysine (module M00527, complete in this genome)]
(1) L-Aspartate => 4-Phospho-L-aspartate. ATP + L-Aspartate <=> ADP + 4-Phospho-L-aspartate (R00480, EC 2.7.2.4). Catalysed by aspartate kinase: VOLCADRAFT_87637; bifunctional aspartokinase / homoserine dehydrogenase 1: ahd1 (VOLCADRAFT_73076).
(2) 4-Phospho-L-aspartate => L-Aspartate 4-semialdehyde. L-Aspartate 4-semialdehyde + Orthophosphate + NADP+ <=> 4-Phospho-L-aspartate + NADPH + H+ (R02291, EC 1.2.1.11). Catalysed by aspartate-semialdehyde dehydrogenase: VOLCADRAFT_121504.
(3) L-Aspartate 4-semialdehyde => (2S,4S)-4-Hydroxy-2,3,4,5-tetrahydrodipicolinate. L-Aspartate 4-semialdehyde + Pyruvate <=> (2S,4S)-4-Hydroxy-2,3,4,5-tetrahydrodipicolinate + H2O (R10147, EC 4.3.3.7). Catalysed by 4-hydroxy-tetrahydrodipicolinate synthase: VOLCADRAFT_56764.
(4) (2S,4S)-4-Hydroxy-2,3,4,5-tetrahydrodipicolinate => 2,3,4,5-Tetrahydrodipicolinate. 2,3,4,5-Tetrahydrodipicolinate + NAD+ + H2O <=> (2S,4S)-4-Hydroxy-2,3,4,5-tetrahydrodipicolinate + NADH + H+ (R04198, EC 1.17.1.8). Catalysed by 4-hydroxy-tetrahydrodipicolinate reductase: VOLCADRAFT_106419, VOLCADRAFT_109527. Alternatively: 2,3,4,5-Tetrahydrodipicolinate + NADP+ + H2O <=> (2S,4S)-4-Hydroxy-2,3,4,5-tetrahydrodipicolinate + NADPH + H+ (R04199, EC 1.17.1.8). Catalysed by 4-hydroxy-tetrahydrodipicolinate reductase: VOLCADRAFT_106419, VOLCADRAFT_109527.
(5) 2,3,4,5-Tetrahydrodipicolinate => LL-2,6-Diaminoheptanedioate. LL-2,6-Diaminoheptanedioate + 2-Oxoglutarate <=> 2,3,4,5-Tetrahydrodipicolinate + L-Glutamate + H2O (R07613, EC 2.6.1.83). Catalysed by LL-diaminopimelate aminotransferase: VOLCADRAFT_81843.
(6) LL-2,6-Diaminoheptanedioate <=> meso-2,6-Diaminoheptanedioate (R02735, EC 5.1.1.7). Catalysed by diaminopimelate epimerase: VOLCADRAFT_108222.
(7) meso-2,6-Diaminoheptanedioate => L-Lysine. meso-2,6-Diaminoheptanedioate <=> L-Lysine + CO2 (R00451, EC 4.1.1.20). Catalysed by diaminopimelate decarboxylase: dpd1 (VOLCADRAFT_84373).

[Shikimate pathway, phosphoenolpyruvate + erythrose-4P => chorismate (module M00022, complete in this genome)]
(1) Phosphoenolpyruvate + D-Erythrose 4-phosphate => 2-Dehydro-3-deoxy-D-arabino-heptonate 7-phosphate. Phosphoenolpyruvate + D-Erythrose 4-phosphate + H2O <=> 2-Dehydro-3-deoxy-D-arabino-heptonate 7-phosphate + Orthophosphate (R01826, EC 2.5.1.54). Catalysed by 3-deoxy-7-phosphoheptulonate synthase: VOLCADRAFT_109577.
(2) 2-Dehydro-3-deoxy-D-arabino-heptonate 7-phosphate => 3-Dehydroquinate. 2-Dehydro-3-deoxy-D-arabino-heptonate 7-phosphate <=> 3-Dehydroquinate + Orthophosphate (R03083, EC 4.2.3.4). Catalysed by 3-dehydroquinate synthase: VOLCADRAFT_58704.
(3) 3-Dehydroquinate => 3-Dehydroshikimate. 3-Dehydroquinate <=> 3-Dehydroshikimate + H2O (R03084, EC 4.2.1.10). Catalysed by 3-dehydroquinate dehydratase / shikimate dehydrogenase: VOLCADRAFT_82062.
(4) 3-Dehydroshikimate => Shikimate. Shikimate + NADP+ <=> 3-Dehydroshikimate + NADPH + H+ (R02413, EC 1.1.1.25). Catalysed by 3-dehydroquinate dehydratase / shikimate dehydrogenase: VOLCADRAFT_82062.
(5) Shikimate => Shikimate 3-phosphate. ATP + Shikimate <=> ADP + Shikimate 3-phosphate (R02412, EC 2.7.1.71). Catalysed by shikimate kinase: VOLCADRAFT_86714.
(6) Shikimate 3-phosphate => 5-O-(1-Carboxyvinyl)-3-phosphoshikimate. Phosphoenolpyruvate + Shikimate 3-phosphate <=> Orthophosphate + 5-O-(1-Carboxyvinyl)-3-phosphoshikimate (R03460, EC 2.5.1.19). Catalysed by 3-phosphoshikimate 1-carboxyvinyltransferase: VOLCADRAFT_79287.
(7) 5-O-(1-Carboxyvinyl)-3-phosphoshikimate => Chorismate. 5-O-(1-Carboxyvinyl)-3-phosphoshikimate <=> Chorismate + Orthophosphate (R01714, EC 4.2.3.5). Catalysed by chorismate synthase: VOLCADRAFT_82892, VOLCADRAFT_82898.

[Ornithine biosynthesis, glutamate => ornithine (module M00028, complete in this genome)]
(1) L-Glutamate => N-Acetyl-L-glutamate. Acetyl-CoA + L-Glutamate <=> CoA + N-Acetyl-L-glutamate (R00259, EC 2.3.1.1). Catalysed by glutamate N-acetyltransferase / amino-acid N-acetyltransferase: VOLCADRAFT_64030; amino-acid N-acetyltransferase: VOLCADRAFT_57336.
(2) N-Acetyl-L-glutamate => N-Acetyl-L-glutamate 5-phosphate. ATP + N-Acetyl-L-glutamate <=> ADP + N-Acetyl-L-glutamate 5-phosphate (R02649, EC 2.7.2.8). Catalysed by acetylglutamate kinase: VOLCADRAFT_83707.
(3) N-Acetyl-L-glutamate 5-phosphate => N-Acetyl-L-glutamate 5-semialdehyde. N-Acetyl-L-glutamate 5-semialdehyde + Orthophosphate + NADP+ <=> N-Acetyl-L-glutamate 5-phosphate + NADPH + H+ (R03443, EC 1.2.1.38). Catalysed by N-acetyl-gamma-glutamyl-phosphate reductase: VOLCADRAFT_82287.
(4) N-Acetyl-L-glutamate 5-semialdehyde => N-Acetylornithine. N-Acetylornithine + 2-Oxoglutarate <=> N-Acetyl-L-glutamate 5-semialdehyde + L-Glutamate (R02283, EC 2.6.1.11). Catalysed by acetylornithine aminotransferase: VOLCADRAFT_127260.
(5) N-Acetylornithine => L-Ornithine. N-Acetylornithine + H2O <=> Acetate + L-Ornithine (R00669, EC 3.5.1.16). Catalysed by acetylornithine deacetylase: VOLCADRAFT_81178. Alternatively: N-Acetylornithine + L-Glutamate <=> L-Ornithine + N-Acetyl-L-glutamate (R02282, EC 2.3.1.35). Catalysed by glutamate N-acetyltransferase / amino-acid N-acetyltransferase: VOLCADRAFT_64030.

[Glycolysis, core module involving three-carbon compounds (module M00002, complete in this genome)]
(1) Glycerone phosphate <=> D-Glyceraldehyde 3-phosphate. D-Glyceraldehyde 3-phosphate <=> Glycerone phosphate (R01015, EC 5.3.1.1). Catalysed by triosephosphate isomerase (TIM): VOLCADRAFT_109969.
(2) D-Glyceraldehyde 3-phosphate <=> 3-Phospho-D-glyceroyl phosphate. D-Glyceraldehyde 3-phosphate + Orthophosphate + NAD+ <=> 3-Phospho-D-glyceroyl phosphate + NADH + H+ (R01061, EC 1.2.1.12). Catalysed by glyceraldehyde 3-phosphate dehydrogenase (phosphorylating): upf6 (VOLCADRAFT_83827).
(3) 3-Phospho-D-glyceroyl phosphate <=> 3-Phospho-D-glycerate. ATP + 3-Phospho-D-glycerate <=> ADP + 3-Phospho-D-glyceroyl phosphate (R01512, EC 2.7.2.3). Catalysed by phosphoglycerate kinase: pgk1 (VOLCADRAFT_81546), VOLCADRAFT_82167.
(4) 3-Phospho-D-glycerate <=> 2-Phospho-D-glycerate. 2-Phospho-D-glycerate <=> 3-Phospho-D-glycerate (R01518, EC 5.4.2.11, 5.4.2.12). Catalysed by 2,3-bisphosphoglycerate-dependent phosphoglycerate mutase: pgm5 (VOLCADRAFT_96867); 2,3-bisphosphoglycerate-independent phosphoglycerate mutase: pgm1 (VOLCADRAFT_108845), VOLCADRAFT_71079.
(5) 2-Phospho-D-glycerate <=> Phosphoenolpyruvate. 2-Phospho-D-glycerate <=> Phosphoenolpyruvate + H2O (R00658, EC 4.2.1.11). Catalysed by enolase 1/2/3: VOLCADRAFT_79991.
(6) Phosphoenolpyruvate => Pyruvate. ATP + Pyruvate <=> ADP + Phosphoenolpyruvate (R00200, EC 2.7.1.40). Catalysed by pyruvate kinase: pyk2 (VOLCADRAFT_41359), pyk1 (VOLCADRAFT_68572), pyk3 (VOLCADRAFT_82954), pyk4 (VOLCADRAFT_84504).

[Threonine biosynthesis, aspartate => homoserine => threonine (module M00018, complete in this genome)]
(1) L-Aspartate => 4-Phospho-L-aspartate. Reaction R00480 (VOLCADRAFT_87637, ahd1), as in step 1 of module M00527.
(2) 4-Phospho-L-aspartate => L-Aspartate 4-semialdehyde. Reaction R02291 (VOLCADRAFT_121504), as in step 2 of module M00527.
(3) L-Aspartate 4-semialdehyde => L-Homoserine. L-Homoserine + NAD+ <=> L-Aspartate 4-semialdehyde + NADH + H+ (R01773, EC 1.1.1.3). Catalysed by homoserine dehydrogenase: VOLCADRAFT_31472; bifunctional aspartokinase / homoserine dehydrogenase 1: ahd1. Alternatively: L-Homoserine + NADP+ <=> L-Aspartate 4-semialdehyde + NADPH + H+ (R01775, EC 1.1.1.3). Catalysed by homoserine dehydrogenase: VOLCADRAFT_31472; bifunctional aspartokinase / homoserine dehydrogenase 1: ahd1.
(4) L-Homoserine => O-Phospho-L-homoserine. ATP + L-Homoserine <=> ADP + O-Phospho-L-homoserine (R01771, EC 2.7.1.39). Catalysed by homoserine kinase: VOLCADRAFT_94379.
(5) O-Phospho-L-homoserine => L-Threonine. O-Phospho-L-homoserine + H2O <=> L-Threonine + Orthophosphate (R01466, EC 4.2.3.1). Catalysed by threonine synthase: VOLCADRAFT_103465.

[Pentose phosphate pathway, non-oxidative phase, fructose-6P => ribose-5P (module M00007, complete in this genome)]
(1) D-Fructose 6-phosphate + D-Glyceraldehyde 3-phosphate <=> D-Erythrose 4-phosphate + D-Xylulose 5-phosphate (R01067, EC 2.2.1.1). Catalysed by transketolase: VOLCADRAFT_75893.
(2) D-Erythrose 4-phosphate + D-Fructose 6-phosphate <=> Sedoheptulose 7-phosphate + D-Glyceraldehyde 3-phosphate. Sedoheptulose 7-phosphate + D-Glyceraldehyde 3-phosphate <=> D-Erythrose 4-phosphate + D-Fructose 6-phosphate (R08575, EC 2.2.1.2). Catalysed by transaldolase: VOLCADRAFT_81816.
(3) Sedoheptulose 7-phosphate + D-Glyceraldehyde 3-phosphate <=> D-Ribose 5-phosphate + D-Xylulose 5-phosphate (R01641, EC 2.2.1.1). Catalysed by transketolase: VOLCADRAFT_75893.
(4) D-Xylulose 5-phosphate <=> D-Ribulose 5-phosphate. D-Ribulose 5-phosphate <=> D-Xylulose 5-phosphate (R01529, EC 5.1.3.1). Catalysed by ribulose-phosphate 3-epimerase: VOLCADRAFT_109319.
(5) D-Ribulose 5-phosphate <=> D-Ribose 5-phosphate. D-Ribose 5-phosphate <=> D-Ribulose 5-phosphate (R01056, EC 5.3.1.6). Catalysed by ribose 5-phosphate isomerase A: VOLCADRAFT_104693, VOLCADRAFT_95072.

[Citrate cycle, first carbon oxidation, oxaloacetate => 2-oxoglutarate (module M00010, complete in this genome)]
(1) Oxaloacetate + Acetyl-CoA => Citrate. Citrate + CoA <=> Acetyl-CoA + H2O + Oxaloacetate (R00351, EC 2.3.3.1). Catalysed by citrate synthase: VOLCADRAFT_79930, VOLCADRAFT_79933, VOLCADRAFT_82870.
(2) Citrate => Isocitrate. Citrate <=> cis-Aconitate + H2O (R01325, EC 4.2.1.3). Catalysed by aconitate hydratase: ach1 (VOLCADRAFT_76010). Then: Isocitrate <=> cis-Aconitate + H2O (R01900, EC 4.2.1.3). Catalysed by aconitate hydratase: ach1. Alternatively: Citrate <=> Isocitrate (R01324, EC 4.2.1.3). Catalysed by aconitate hydratase: ach1.
(3) Isocitrate => 2-Oxoglutarate. Isocitrate + NADP+ <=> Oxalosuccinate + NADPH + H+ (R01899, EC 1.1.1.42). Catalysed by isocitrate dehydrogenase: idh3 (VOLCADRAFT_77629). Then: Oxalosuccinate <=> 2-Oxoglutarate + CO2 (R00268, EC 1.1.1.42). Catalysed by isocitrate dehydrogenase: idh3. Alternatively: Isocitrate + NADP+ <=> 2-Oxoglutarate + CO2 + NADPH + H+ (R00267, EC 1.1.1.42). Catalysed by isocitrate dehydrogenase: idh3. Alternatively: Isocitrate + NAD+ <=> 2-Oxoglutarate + CO2 + NADH + H+ (R00709, EC 1.1.1.41). Catalysed by isocitrate dehydrogenase (NAD+): idh2 (VOLCADRAFT_104752), idh1 (VOLCADRAFT_119675).

[Phenylalanine biosynthesis, chorismate => arogenate => phenylalanine (module M00910, complete in this genome)]
(1) Chorismate <=> Prephenate (R01715, EC 5.4.99.5). Catalysed by chorismate mutase: VOLCADRAFT_43298.
(2) Prephenate => L-Arogenate. Oxaloacetate + L-Arogenate <=> L-Aspartate + Prephenate (R01731, EC 2.6.1.78). Catalysed by bifunctional aspartate aminotransferase and glutamate/aspartate-prephenate aminotransferase: VOLCADRAFT_103084. Alternatively: L-Arogenate + 2-Oxoglutarate <=> Prephenate + L-Glutamate (R07276, EC 2.6.1.79). Catalysed by bifunctional aspartate aminotransferase and glutamate/aspartate-prephenate aminotransferase: VOLCADRAFT_103084.
(3) L-Arogenate => L-Phenylalanine. L-Arogenate <=> L-Phenylalanine + H2O + CO2 (R00691, EC 4.2.1.51, 4.2.1.91). Catalysed by arogenate/prephenate dehydratase: VOLCADRAFT_102779.

[Serine biosynthesis, glycerate-3P => serine (module M00020, complete in this genome)]
(1) 3-Phospho-D-glycerate <=> 3-Phosphonooxypyruvate. 3-Phospho-D-glycerate + NAD+ <=> 3-Phosphonooxypyruvate + NADH + H+ (R01513, EC 1.1.1.95). Catalysed by D-3-phosphoglycerate dehydrogenase / 2-oxoglutarate reductase: VOLCADRAFT_107347, VOLCADRAFT_60404.
(2) 3-Phosphonooxypyruvate <=> O-Phospho-L-serine. O-Phospho-L-serine + 2-Oxoglutarate <=> 3-Phosphonooxypyruvate + L-Glutamate (R04173, EC 2.6.1.52). Catalysed by phosphoserine aminotransferase: VOLCADRAFT_81234.
(3) O-Phospho-L-serine => L-Serine. O-Phospho-L-serine + H2O <=> L-Serine + Orthophosphate (R00582, EC 3.1.3.3). Catalysed by phosphoserine phosphatase: VOLCADRAFT_60933, VOLCADRAFT_88690.

[Arginine biosynthesis, ornithine => arginine (module M00844, complete in this genome)]
(1) Carbamoyl phosphate + L-Ornithine => L-Citrulline. Carbamoyl phosphate + L-Ornithine <=> Orthophosphate + L-Citrulline (R01398, EC 2.1.3.3). Catalysed by ornithine carbamoyltransferase: VOLCADRAFT_80138.
(2) L-Citrulline + L-Aspartate => N-(L-Arginino)succinate. ATP + L-Citrulline + L-Aspartate <=> AMP + Diphosphate + N-(L-Arginino)succinate (R01954, EC 6.3.4.5). Catalysed by argininosuccinate synthase: ags1 (VOLCADRAFT_104718).
(3) N-(L-Arginino)succinate => L-Arginine + Fumarate. N-(L-Arginino)succinate <=> Fumarate + L-Arginine (R01086, EC 4.3.2.1). Catalysed by argininosuccinate lyase: VOLCADRAFT_102036.

[Cysteine biosynthesis, serine => cysteine (module M00021, complete in this genome)]
(1) L-Serine => O-Acetyl-L-serine. L-Serine + Acetyl-CoA <=> O-Acetyl-L-serine + CoA (R00586, EC 2.3.1.30). Catalysed by serine O-acetyltransferase: VOLCADRAFT_105655, VOLCADRAFT_74427, VOLCADRAFT_90349.
(2) O-Acetyl-L-serine + Hydrogen sulfide => L-Cysteine. O-Acetyl-L-serine + Hydrogen sulfide <=> L-Cysteine + Acetate (R00897, EC 2.5.1.47). Catalysed by cysteine synthase: VOLCADRAFT_108440, VOLCADRAFT_58530, VOLCADRAFT_79370, VOLCADRAFT_89892.

[Histidine biosynthesis, PRPP => histidine (module M00026, partly present)]
(1) 5-Phospho-alpha-D-ribose 1-diphosphate => 1-(5-Phospho-D-ribosyl)-ATP. 1-(5-Phospho-D-ribosyl)-ATP + Diphosphate <=> ATP + 5-Phospho-alpha-D-ribose 1-diphosphate (R01071, EC 2.4.2.17). Catalysed by ATP phosphoribosyltransferase: VOLCADRAFT_106379.
(2) 1-(5-Phospho-D-ribosyl)-ATP => Phosphoribosyl-AMP. 1-(5-Phospho-D-ribosyl)-ATP + H2O <=> Phosphoribosyl-AMP + Diphosphate (R04035, EC 3.6.1.31). Catalysed by phosphoribosyl-AMP cyclohydrolase / phosphoribosyl-ATP pyrophosphohydrolase: VOLCADRAFT_59102.
(3) Phosphoribosyl-AMP => 5-(5-Phospho-D-ribosylaminoformimino)-1-(5-phosphoribosyl)-imidazole-4-carboxamide. Phosphoribosyl-AMP + H2O <=> 5-(5-Phospho-D-ribosylaminoformimino)-1-(5-phosphoribosyl)-imidazole-4-carboxamide (R04037, EC 3.5.4.19). Catalysed by phosphoribosyl-AMP cyclohydrolase / phosphoribosyl-ATP pyrophosphohydrolase: VOLCADRAFT_59102.
(4) 5-(5-Phospho-D-ribosylaminoformimino)-1-(5-phosphoribosyl)-imidazole-4-carboxamide <=> N-(5'-Phospho-D-1'-ribulosylformimino)-5-amino-1-(5''-phospho-D-ribosyl)-4-imidazolecarboxamide (R04640, EC 5.3.1.16). Catalysed by phosphoribosylformimino-5-aminoimidazole carboxamide ribotide isomerase: VOLCADRAFT_107427.
(5) N-(5'-Phospho-D-1'-ribulosylformimino)-5-amino-1-(5''-phospho-D-ribosyl)-4-imidazolecarboxamide => D-erythro-1-(Imidazol-4-yl)glycerol 3-phosphate. N-(5'-Phospho-D-1'-ribulosylformimino)-5-amino-1-(5''-phospho-D-ribosyl)-4-imidazolecarboxamide + L-Glutamine <=> D-erythro-1-(Imidazol-4-yl)glycerol 3-phosphate + 1-(5'-Phosphoribosyl)-5-amino-4-imidazolecarboxamide + L-Glutamate (R04558, EC 4.3.2.10). Catalysed by imidazole glycerol-phosphate synthase: VOLCADRAFT_67859.
(6) D-erythro-1-(Imidazol-4-yl)glycerol 3-phosphate => 3-(Imidazol-4-yl)-2-oxopropyl phosphate. D-erythro-1-(Imidazol-4-yl)glycerol 3-phosphate <=> 3-(Imidazol-4-yl)-2-oxopropyl phosphate + H2O (R03457, EC 4.2.1.19). Catalysed by imidazoleglycerol-phosphate dehydratase: VOLCADRAFT_82091.
(7) 3-(Imidazol-4-yl)-2-oxopropyl phosphate => L-Histidinol phosphate. L-Histidinol phosphate + 2-Oxoglutarate <=> 3-(Imidazol-4-yl)-2-oxopropyl phosphate + L-Glutamate (R03243, EC 2.6.1.9). Catalysed by histidinol-phosphate aminotransferase: VOLCADRAFT_109854.
(8) L-Histidinol phosphate => L-Histidinol. Reaction R03013. No gene is listed for this step.
(9) L-Histidinol => L-Histidinal. L-Histidinol + NAD+ <=> L-Histidinal + NADH + H+ (R03012, EC 1.1.1.23). Catalysed by histidinol dehydrogenase: VOLCADRAFT_81513.
(10) L-Histidinal => L-Histidine. L-Histidinal + H2O + NAD+ <=> L-Histidine + NADH + H+ (R01163, EC 1.1.1.23). Catalysed by histidinol dehydrogenase: VOLCADRAFT_81513.

[Tryptophan biosynthesis, chorismate => tryptophan (module M00023, partly present)]
(1) Chorismate => Anthranilate. Chorismate + Ammonia <=> Anthranilate + Pyruvate + H2O (R00985, EC 4.1.3.27). Catalysed by anthranilate synthase component I: VOLCADRAFT_103239; anthranilate synthase component II: VOLCADRAFT_81469. Alternatively: Chorismate + L-Glutamine <=> Anthranilate + Pyruvate + L-Glutamate (R00986, EC 4.1.3.27). Catalysed by anthranilate synthase component I: VOLCADRAFT_103239; anthranilate synthase component II: VOLCADRAFT_81469.
(2) Anthranilate => N-(5-Phospho-D-ribosyl)anthranilate. Reaction R01073. No gene is listed for this step.
(3) N-(5-Phospho-D-ribosyl)anthranilate <=> 1-(2-Carboxyphenylamino)-1-deoxy-D-ribulose 5-phosphate (R03509, EC 5.3.1.24). Catalysed by phosphoribosylanthranilate isomerase: VOLCADRAFT_57561.
(4) 1-(2-Carboxyphenylamino)-1-deoxy-D-ribulose 5-phosphate => Indoleglycerol phosphate. 1-(2-Carboxyphenylamino)-1-deoxy-D-ribulose 5-phosphate <=> Indoleglycerol phosphate + CO2 + H2O (R03508, EC 4.1.1.48). Catalysed by indole-3-glycerol phosphate synthase: VOLCADRAFT_57848.
(5) Indoleglycerol phosphate => L-Tryptophan. L-Serine + Indoleglycerol phosphate <=> L-Tryptophan + D-Glyceraldehyde 3-phosphate + H2O (R02722, EC 4.2.1.20). Catalysed by tryptophan synthase alpha chain: VOLCADRAFT_105923; tryptophan synthase beta chain: VOLCADRAFT_109912.

[Phenylalanine biosynthesis, chorismate => phenylpyruvate => phenylalanine (module M00024, partly present)]
(1) Chorismate => Prephenate. Reaction R01715 (VOLCADRAFT_43298), as in step 1 of module M00910.
(2) Prephenate => Phenylpyruvate. Prephenate <=> Phenylpyruvate + H2O + CO2 (R01373, EC 4.2.1.51, 4.2.1.91). Catalysed by arogenate/prephenate dehydratase: VOLCADRAFT_102779.
(3) Phenylpyruvate => L-Phenylalanine. L-Phenylalanine + 2-Oxoglutarate <=> Phenylpyruvate + L-Glutamate (R00694, EC 2.6.1.1, 2.6.1.9). Catalysed by aspartate aminotransferase, chloroplastic: ast3 (VOLCADRAFT_81153); histidinol-phosphate aminotransferase: VOLCADRAFT_109854; aspartate aminotransferase, cytoplasmic: ast1 (VOLCADRAFT_82929); bifunctional aspartate aminotransferase and glutamate/aspartate-prephenate aminotransferase: VOLCADRAFT_103084.

[Proline biosynthesis, glutamate => proline (module M00015, partly present)]
(1) L-Glutamate => L-Glutamyl 5-phosphate. ATP + L-Glutamate <=> ADP + L-Glutamyl 5-phosphate (R00239, EC 2.7.2.11). Catalysed by glutamate 5-kinase: VOLCADRAFT_61227.
(2) L-Glutamyl 5-phosphate => L-Glutamate 5-semialdehyde. Reaction R03313. No gene is listed for this step.
(3) L-Glutamate 5-semialdehyde => (S)-1-Pyrroline-5-carboxylate. L-Glutamate 5-semialdehyde <=> (S)-1-Pyrroline-5-carboxylate + H2O (R03314). Non-enzymatic.
(4) (S)-1-Pyrroline-5-carboxylate => L-Proline. L-Proline + NADP+ <=> (S)-1-Pyrroline-5-carboxylate + NADPH + H+ (R01251, EC 1.5.1.2). Catalysed by pyrroline-5-carboxylate reductase: VOLCADRAFT_80899.

[Further reactions]
- L-Cystathionine => L-Homocysteine. L-Cystathionine + H2O <=> L-Homocysteine + Ammonia + Pyruvate (R01286, EC 4.4.1.13). Catalysed by cysteine-S-conjugate beta-lyase: VOLCADRAFT_68235.
- N-Acetyl-L-citrulline => L-Citrulline. N-Acetyl-L-citrulline + H2O <=> Acetate + L-Citrulline (R09107, EC 3.5.1.16). Catalysed by acetylornithine deacetylase: VOLCADRAFT_81178.
- L-Threonine => 2-Oxobutanoate. L-Threonine <=> 2-Oxobutanoate + Ammonia (R00996, EC 4.3.1.19). Catalysed by threonine dehydratase: VOLCADRAFT_108615, VOLCADRAFT_88765.
- D-Fructose 6-phosphate <=> D-Fructose 1,6-bisphosphate. ATP + D-Fructose 6-phosphate <=> ADP + D-Fructose 1,6-bisphosphate (R00756, EC 2.7.1.11). Catalysed by 6-phosphofructokinase 1: pfk3 (VOLCADRAFT_68936), pfk2 (VOLCADRAFT_74177), pfk1 (VOLCADRAFT_78805).
- D-Fructose 1,6-bisphosphate <=> D-Glyceraldehyde 3-phosphate. D-Fructose 1,6-bisphosphate <=> Glycerone phosphate + D-Glyceraldehyde 3-phosphate (R01068, EC 4.1.2.13). Catalysed by fructose-bisphosphate aldolase, class I: VOLCADRAFT_69480, VOLCADRAFT_79447, VOLCADRAFT_82483, VOLCADRAFT_83313.
- (R)-2-Methylmalate => 2-Methylmaleate. (R)-2-Methylmalate <=> 2-Methylmaleate + H2O (R03896, EC 4.2.1.35). Catalysed by 3-isopropylmalate/(R)-2-methylmalate dehydratase large subunit: VOLCADRAFT_75999.
- 2-Methylmaleate => D-erythro-3-Methylmalate. 2-Methylmaleate + H2O <=> D-erythro-3-Methylmalate (R03898, EC 4.2.1.35). Catalysed by 3-isopropylmalate/(R)-2-methylmalate dehydratase large subunit: VOLCADRAFT_75999.
- D-erythro-3-Methylmalate => 2-Oxobutanoate. 2-Oxobutanoate + CO2 + NADH + H+ <=> D-erythro-3-Methylmalate + NAD+ (R00994, EC 1.1.1.85). Catalysed by 3-isopropylmalate dehydrogenase: VOLCADRAFT_106647.
- 3-(4-Hydroxyphenyl)pyruvate => L-Tyrosine. L-Tyrosine + 2-Oxoglutarate <=> 3-(4-Hydroxyphenyl)pyruvate + L-Glutamate (R00734, EC 2.6.1.1, 2.6.1.9). Catalysed by aspartate aminotransferase, chloroplastic: ast3; histidinol-phosphate aminotransferase: VOLCADRAFT_109854; aspartate aminotransferase, cytoplasmic: ast1; bifunctional aspartate aminotransferase and glutamate/aspartate-prephenate aminotransferase: VOLCADRAFT_103084.
- L-Arogenate => L-Tyrosine. L-Arogenate + NADP+ <=> L-Tyrosine + CO2 + NADPH + H+ (R00733, EC 1.3.1.78). Catalysed by arogenate dehydrogenase (NADP+), plant: agd1 (VOLCADRAFT_78949).
- D-Ribose 5-phosphate => 5-Phospho-alpha-D-ribose 1-diphosphate. ATP + D-Ribose 5-phosphate <=> AMP + 5-Phospho-alpha-D-ribose 1-diphosphate (R01049, EC 2.7.6.1). Catalysed by ribose-phosphate pyrophosphokinase: VOLCADRAFT_82029.
- Pyruvate => Oxaloacetate. ATP + Pyruvate + HCO3- <=> ADP + Orthophosphate + Oxaloacetate (R00344, EC 6.4.1.1). Catalysed by pyruvate carboxylase: pyc1 (VOLCADRAFT_102707).
- 3-Methyl-2-oxobutanoic acid => alpha-Isopropylmalate. alpha-Isopropylmalate + CoA <=> Acetyl-CoA + 3-Methyl-2-oxobutanoic acid + H2O (R01213, EC 2.3.3.13). Catalysed by 2-isopropylmalate synthase: VOLCADRAFT_78720.
- alpha-Isopropylmalate => (2R,3S)-3-Isopropylmalate. (2R,3S)-3-Isopropylmalate <=> alpha-Isopropylmalate (R10170, EC 4.2.1.33). Catalysed by 3-isopropylmalate/(R)-2-methylmalate dehydratase large subunit: VOLCADRAFT_75999.
- (2R,3S)-3-Isopropylmalate => 4-Methyl-2-oxopentanoate. (2R,3S)-3-Isopropylmalate + NAD+ <=> 4-Methyl-2-oxopentanoate + CO2 + NADH + H+ (R10052, EC 1.1.1.85). Catalysed by 3-isopropylmalate dehydrogenase: VOLCADRAFT_106647.
- L-Aspartate <=> Oxaloacetate. L-Aspartate + 2-Oxoglutarate <=> Oxaloacetate + L-Glutamate (R00355, EC 2.6.1.1). Catalysed by aspartate aminotransferase, chloroplastic: ast3; aspartate aminotransferase, cytoplasmic: ast1.
- L-Aspartate => L-Asparagine. ATP + L-Aspartate + L-Glutamine + H2O <=> AMP + Diphosphate + L-Asparagine + L-Glutamate (R00578, EC 6.3.5.4). Catalysed by asparagine synthase (glutamine-hydrolysing): VOLCADRAFT_65699.
- L-Glutamate => L-Glutamine. ATP + L-Glutamate + Ammonia <=> ADP + Orthophosphate + L-Glutamine (R00253, EC 6.3.1.2). Catalysed by glutamine synthetase: VOLCADRAFT_103492, VOLCADRAFT_104729, VOLCADRAFT_73314, VOLCADRAFT_77041.
- Glycine <=> L-Serine. 5,10-Methylenetetrahydrofolate + Glycine + H2O <=> Tetrahydrofolate + L-Serine (R00945, EC 2.1.2.1). Catalysed by glycine hydroxymethyltransferase: shmt2 (VOLCADRAFT_72779), shmt3 (VOLCADRAFT_81312), shmt1 (VOLCADRAFT_84741).
- L-Serine => Pyruvate. L-Serine <=> Pyruvate + Ammonia (R00220, EC 4.3.1.19). Catalysed by threonine dehydratase: VOLCADRAFT_108615, VOLCADRAFT_88765.
- 2-Oxoglutarate <=> L-Glutamate. L-Alanine + 2-Oxoglutarate <=> Pyruvate + L-Glutamate (R00258, EC 2.6.1.2). Catalysed by alanine transaminase: VOLCADRAFT_120326; glutamate--glyoxylate aminotransferase: VOLCADRAFT_73258.
- (S)-1-Pyrroline-5-carboxylate => L-Proline. L-Proline + NAD+ <=> (S)-1-Pyrroline-5-carboxylate + NADH + H+ (R01248, EC 1.5.1.2). Catalysed by pyrroline-5-carboxylate reductase: VOLCADRAFT_80899.
- O-Phospho-L-serine => L-Cysteine. O-Phospho-L-serine + Hydrogen sulfide <=> L-Cysteine + Orthophosphate (R07274, EC 2.5.1.47). Catalysed by cysteine synthase: VOLCADRAFT_108440, VOLCADRAFT_58530, VOLCADRAFT_79370, VOLCADRAFT_89892.
- L-Histidinol => L-Histidine. L-Histidinol + 2 NAD+ + H2O <=> L-Histidine + 2 NADH + 2 H+ (R01158, EC 1.1.1.23). Catalysed by histidinol dehydrogenase: VOLCADRAFT_81513.
- L-Leucine <=> 4-Methyl-2-oxopentanoate. L-Leucine + 2-Oxoglutarate <=> 4-Methyl-2-oxopentanoate + L-Glutamate (R01090, EC 2.6.1.42). Catalysed by branched-chain amino acid aminotransferase: bca3, bca1, bca2.

[Other genes on the map]
- VOLCADRAFT_108038: hypothetical protein [K00264; EC 1.4.1.14]

[Modules complete in this genome]
- Lysine biosynthesis, DAP aminotransferase pathway, aspartate => lysine (M00527)
- Valine/isoleucine biosynthesis, pyruvate => valine / 2-oxobutanoate => isoleucine (M00019)
- Serine biosynthesis, glycerate-3P => serine (M00020)
- Cysteine biosynthesis, serine => cysteine (M00021)
- Shikimate pathway, phosphoenolpyruvate + erythrose-4P => chorismate (M00022)
- Ornithine biosynthesis, glutamate => ornithine (M00028)
- Tyrosine biosynthesis, chorismate => arogenate => tyrosine (M00040)
- Citrate cycle, first carbon oxidation, oxaloacetate => 2-oxoglutarate (M00010)
- Glycolysis, core module involving three-carbon compounds (M00002)
- PRPP biosynthesis, ribose-5P => PRPP (M00005)
- Pentose phosphate pathway, non-oxidative phase, fructose-6P => ribose-5P (M00007)
- Threonine biosynthesis, aspartate => homoserine => threonine (M00018)
- Isoleucine biosynthesis, threonine => 2-oxobutanoate => isoleucine (M00570)
- Arginine biosynthesis, ornithine => arginine (M00844)
- Phenylalanine biosynthesis, chorismate => arogenate => phenylalanine (M00910)
